# Cardiolipin Biosynthesis CL(12:0/i-17:0/i-22:0/25:0) (SMP0621477)

Organism: Rattus norvegicus
Category: Metabolite Pathway / Metabolic
Propagated by homology from SMP0194550

## Summary
Cardiolipin (CL) is an important component of the inner mitochondrial membrane where it constitutes about 20% of the total lipid composition. It is essential for the optimal function of numerous enzymes that are involved in mitochondrial energy metabolism (Wikipedia). Cardiolipin biosynthesis occurs mainly in the mitochondria, but there also exists an alternative synthesis route for CDP-diacylglycerol that takes place in the endoplasmic reticulum. This second route may supplement this pathway. All membrane-localized enzymes are coloured dark green in the image. First, dihydroxyacetone phosphate (or glycerone phosphate) from glycolysis is used by the cytosolic enzyme glycerol-3-phosphate dehydrogenase [NAD(+)] to synthesize sn-glycerol 3-phosphate. Second, the mitochondrial outer membrane enzyme glycerol-3-phosphate acyltransferase esterifies an acyl-group to the sn-1 position of sn-glycerol 3-phosphate to form 1-acyl-sn-glycerol 3-phosphate (lysophosphatidic acid or LPA). Third, the enzyme 1-acyl-sn-glycerol-3-phosphate acyltransferase converts LPA into phosphatidic acid (PA or 1,2-diacyl-sn-glycerol 3-phosphate) by esterifying an acyl-group to the sn-2 position of the glycerol backbone. PA is then transferred to the inner mitochondrial membrane to continue cardiolipin synthesis. Fourth, magnesium-dependent phosphatidate cytidylyltransferase catalyzes the conversion of PA into CDP-diacylglycerol. Fifth, CDP-diacylglycerol--glycerol-3-phosphate 3-phosphatidyltransferase synthesizes phosphatidylglycerophosphate (PGP). Sixth, phosphatidylglycerophosphatase and protein-tyrosine phosphatase dephosphorylates PGP to form phosphatidylglycerol (PG). Last, cardiolipin synthase catalyzes the synthesis of cardiolipin by transferring a phosphatidyl group from a second CDP-diacylglycerol to PG. It requires a divalent metal cation cofactor.

## References
PMID 15057822, PMID 22673903, PMID 15489334, PMID 15632090